909952.3 (emmamglass/PATHGENN): genome-scale metabolic model of Cutibacterium acnes 266
File 909952.3.sbml in the GitHub repository emmamglass/PATHGENN.

The model has 1128 reactions, 1210 metabolites and 868 genes. Metabolites by compartment: cytosol 1161, extracellular 49.
The model file names no subsystems; reactions are grouped by the subsystem or pathway that their identifiers have in BiGG, VMH, KEGG or MetaCyc, so a group may be only a fragment of its pathway.

Subsystems (reactions, genes):
- Reactions with no subsystem: 109, 110
- Purine metabolism: 81, 71
- Pyrimidine metabolism: 66, 55
- Exchange and demand reactions: 50, 0
- Porphyrin and chlorophyll metabolism: 40, 52
- Transport: 40, 0
- Fatty acid biosynthesis: 32, 11
- Glycolysis / Gluconeogenesis: 29, 59
- Arginine and proline metabolism: 29, 31
- Glycine, serine and threonine metabolism: 24, 28
- Cysteine and methionine metabolism: 19, 21
- Ubiquinone and other terpenoid-quinone biosynthesis: 18, 15
- Amino sugar and nucleotide sugar metabolism: 17, 28
- Glycerophospholipid metabolism: 17, 18
- Nicotinate and nicotinamide metabolism: 16, 23
- Starch and sucrose metabolism: 16, 24
- Pentose phosphate pathway: 16, 29
- Histidine metabolism: 16, 18
- One carbon pool by folate: 15, 12
- Phenylalanine, tyrosine and tryptophan biosynthesis: 15, 17
- Alanine, aspartate and glutamate metabolism: 15, 21
- Pentose and glucuronate interconversions: 15, 17
- Valine, leucine and isoleucine degradation: 15, 11
- Fructose and mannose metabolism: 14, 29
- Valine, leucine and isoleucine biosynthesis: 14, 9
- Tryptophan metabolism: 13, 11
- Terpenoid backbone biosynthesis: 13, 10
- Folate biosynthesis: 13, 15
- Phenylalanine metabolism: 13, 20
- Citrate cycle (TCA cycle): 12, 17
- Glyoxylate and dicarboxylate metabolism: 12, 24
- Pantothenate and CoA biosynthesis: 12, 12
- Galactose metabolism: 11, 25
- Drug metabolism - other enzymes: 11, 13
- Tyrosine metabolism: 11, 9
- Thiamine metabolism: 10, 14
- Riboflavin metabolism: 10, 11
- Pyruvate metabolism: 10, 17
- Lysine biosynthesis: 10, 15
- Inositol phosphate metabolism: 9, 14
- Glycerolipid metabolism: 9, 17
- Glutathione metabolism: 8, 7
- Peptidoglycan biosynthesis: 8, 6
- Vitamin B6 metabolism: 8, 6
- Limonene and pinene degradation: 8, 4
- Methane metabolism: 7, 10
- Fatty Acid Degradation: 7, 12
- Fatty acid elongation: 7, 2
- Propanoate metabolism: 6, 12
- Biotin metabolism: 6, 7
- Selenocompound metabolism: 6, 14
- Glucosinolate biosynthesis: 6, 2
- Drug metabolism - cytochrome P450: 6, 6
- Metabolism of xenobiotics by cytochrome P450: 5, 6
- Nitrogen metabolism: 5, 9
- Streptomycin biosynthesis: 4, 10
- Sphingolipid metabolism: 4, 9
- Sulfur metabolism: 4, 4
- Chloroalkane and chloroalkene degradation: 4, 9
- beta-Alanine metabolism: 4, 4
- D-Arginine and D-ornithine metabolism: 4, 4
- alpha-Linolenic acid metabolism: 3, 1
- fatty acid beta-oxidation II (peroxisome): 3, 3
- Biosynthesis of unsaturated fatty acids: 3, 5
- D-Glutamine and D-glutamate metabolism: 3, 5
- staphyloxanthin biosynthesis: 3, 1
- D-Alanine metabolism: 3, 7
- phytyl diphosphate biosynthesis: 3, 1
- Aminobenzoate degradation: 3, 8
- Cyanoamino acid metabolism: 3, 5
- Ascorbate and aldarate metabolism: 3, 5
- Lysine degradation: 3, 2
- C5-Branched dibasic acid metabolism: 3, 3
- Benzoate degradation: 2, 3
- Naphthalene degradation: 2, 6
- Carbon fixation in photosynthetic organisms: 2, 4
- molybdenum cofactor biosynthesis: 2, 8
- Carotenoid biosynthesis: 2, 1
- Taurine and hypotaurine metabolism: 2, 2
- Phenylpropanoid biosynthesis: 2, 5
- Aminoacyl-tRNA biosynthesis: 2, 4
- Butanoate metabolism: 2, 3
- Penicillin and cephalosporin biosynthesis: 2, 2
- Carbon fixation pathways in prokaryotes: 2, 2
- capsaicin biosynthesis: 2, 0
- lactose degradation II: 1, 3
- enterobacterial common antigen biosynthesis: 1, 1
- Glycosphingolipid biosynthesis - ganglio series: 1, 4
- beta-alanine biosynthesis II: 1, 4
- Synthesis and degradation of ketone bodies: 1, 1
- Retinol metabolism: 1, 5
- Phosphonate and phosphinate metabolism: 1, 1
- N-Glycan biosynthesis: 1, 3
- pyruvate fermentation to acetate and lactate I: 1, 7
- superpathway of cytosolic glycolysis (plants), pyruvate dehydrogenase and TCA cycle: 1, 5
- Lipoic acid metabolism: 1, 1
- Steroid degradation: 1, 1
- base-degraded thiamine salvage: 1, 1
- ribose phosphorylation: 1, 1
- Chlorocyclohexane and chlorobenzene degradation: 1, 1
- Styrene degradation: 1, 5
- glycerol degradation V: 1, 8
- superpathway of seleno-compound metabolism: 1, 2
- Xylene degradation: 1, 1
- Caprolactam degradation: 1, 1
- Biosynthesis of ansamycins: 1, 2
- Geraniol degradation: 1, 1
- unsaturated, even numbered fatty acid beta-oxidation: 1, 2
- Flavone and flavonol biosynthesis: 1, 1
- Biosynthesis of type II polyketide products: 1, 1
- poly(ribitol phosphate) wall teichoic acid biosynthesis I (B. subtilis): 1, 0
- nitrate reduction I (denitrification): 1, 0
- L-methionine biosynthesis IV (archaea): 1, 0
- L-lysine biosynthesis I: 1, 0
- oleoresin monoterpene volatiles biosynthesis: 1, 0
- Monoterpenoid biosynthesis: 1, 0
- iron reduction and absorption: 1, 0
- 1,3-propanediol biosynthesis (engineered): 1, 0
- nitrogen fixation I (ferredoxin): 1, 0

Biomass reaction Biomass Reaction: 0.4 Protein biosynthesis + 0.15 RNA transcription + 0.05 DNA replication + 0.05 Lipid + 0.2 Cell Wall polymer + 0.2 Cofactor Pool + 20 H2O + 20 ATP => Biomass + 20 ADP + 20 Phosphate